Path2Models BMID000000141504: Thiamine metabolism
Organism: Francisella tularensis subsp. holarctica (strain OSU18)
5 reactions and 4 genes.
The model assigns no subsystems; reactions are grouped by the KEGG pathway of their KEGG reaction, so a group may be only a fragment of its pathway. Arrows are two-way because the pipeline did not curate directions.

1. ATP:thiamine-diphosphate phosphotransferase, EC 2.7.4.15, 2.7.6.2
   Thiamin triphosphate + ADP <=> ATP + Thiamine diphosphate  (intracellular)
   Genes: FTH_1431
   KEGG R00616

2. ATP:thiamine diphosphotransferase, EC 2.7.6.2
   H(+) + AMP + Thiamine diphosphate <=> ATP + Thiamine  (intracellular)
   Genes: FTH_1431
   KEGG R00619

3. Thiamin-triphosphate phosphohydrolase, EC 3.6.1.28
   Thiamin triphosphate + H2O <=> H(+) + Thiamine diphosphate + phosphate  (intracellular)
   Genes: FTH_1431
   KEGG R00618

4. L-cysteine:[ThiI] sulfurtransferase, EC 2.8.1.7
   L-cysteine zwitterion + [Enzyme]-cysteine <=> L-alanine zwitterion + [Enzyme]-S-sulfanylcysteine  (intracellular)
   Genes: FTH_0720 or FTH_1298
   KEGG R07460

5. 1-Deoxy-D-xylulose-5-phosphate pyruvate-lyase (carboxylating), EC 2.2.1.7
   H(+) + pyruvate + D-glyceraldehyde 3-phosphate <=> CO(2) + 1-deoxy-D-xylulose 5-phosphate(2-)  (intracellular)
   Genes: FTH_1047
   KEGG R05636